Cardiolipin Biosynthesis CL(16:1(9Z)/16:1(9Z)/22:5(4Z,7Z,10Z,13Z,16Z)/16:1(9Z)) (SMP0077772, PW078788)

Organism: Bos taurus
Category: Metabolite Pathway / Metabolic
Propagated by homology from SMP0027574

Description:
Cardiolipin (CL) is an important component of the inner mitochondrial membrane where it constitutes about 20% of the total lipid composition. It is essential for the optimal function of numerous enzymes that are involved in mitochondrial energy metabolism. (Wikipedia) Cardiolipin biosynthesis occurs mainly in the mitochondria, but there also exists an alternative synthesis route for CDP-diacylglycerol that takes place in the endoplasmic reticulum. This second route may supplement this pathway. All membrane-localized enzymes are coloured dark green in the image. First, dihydroxyacetone phosphate (or glycerone phosphate) from glycolysis is used by the cytosolic enzyme glycerol-3-phosphate dehydrogenase [NAD(+)] to synthesize sn-glycerol 3-phosphate. Second, the mitochondrial outer membrane enzyme glycerol-3-phosphate acyltransferase esterifies an acyl-group to the sn-1 position of sn-glycerol 3-phosphate to form 1-acyl-sn-glycerol 3-phosphate (lysophosphatidic acid or LPA). Third, the enzyme 1-acyl-sn-glycerol-3-phosphate acyltransferase converts LPA into phosphatidic acid (PA or 1,2-diacyl-sn-glycerol 3-phosphate) by esterifying an acyl-group to the sn-2 position of the glycerol backbone. PA is then transferred to the inner mitochondrial membrane to continue cardiolipin synthesis. Fourth, magnesium-dependent phosphatidate cytidylyltransferase catalyzes the conversion of PA into CDP-diacylglycerol. Fifth, CDP-diacylglycerol--glycerol-3-phosphate 3-phosphatidyltransferase synthesizes phosphatidylglycerophosphate (PGP). Sixth, phosphatidylglycerophosphatase and protein-tyrosine phosphatase dephosphorylates PGP to form phosphatidylglycerol (PG). Last, cardiolipin synthase catalyzes the synthesis of cardiolipin by transferring a phosphatidyl group from a second CDP-diacylglycerol to PG. It requires a divalent metal cation cofactor.

Steps:
1. NADH + Dihydroxyacetone phosphate + Hydrogen Ion => NAD + Glycerol 3-phosphate; enzyme: Glycerol-3-phosphate dehydrogenase [NAD(+)], cytoplasmic (GPD1)
2. Palmitoleyl-CoA + Glycerol 3-phosphate => Coenzyme A + LPA(16:1(9Z)/0:0); enzyme: Dihydroxyacetone phosphate acyltransferase (GNPAT)
3. LPA(16:1(9Z)/0:0) + Palmitoleyl-CoA => Coenzyme A + PA(16:1(9Z)/16:1(9Z)); enzyme: 1-acyl-sn-glycerol-3-phosphate acyltransferase delta (AGPAT4)
4. Transport: PA(16:1(9Z)/16:1(9Z)) [Mitochondrial Outer Membrane] => PA(16:1(9Z)/16:1(9Z)) [Mitochondrial Inner Membrane]
5. Cytidine triphosphate + PA(16:1(9Z)/16:1(9Z)) => CDP-DG(16:1(9Z)/16:1(9Z)) + Pyrophosphate; enzyme: Phosphatidate cytidylyltransferase 2 (CDS2); EC 2.7.7.41
6. CDP-DG(16:1(9Z)/16:1(9Z)) + Glycerol 3-phosphate => Cytidine monophosphate + PGP(16:1(9Z)/16:1(9Z)); enzyme: CDP-diacylglycerol--glycerol-3-phosphate 3-phosphatidyltransferase, mitochondrial (PGS1); EC 2.7.8.5
7. PGP(16:1(9Z)/16:1(9Z)) + Water => PG(16:1(9Z)/16:1(9Z)) + Phosphate; enzyme: Protein tyrosine phosphatase, mitochondrial 1 (PTPMT1)
8. CDP-DG(22:5(4Z,7Z,10Z,13Z,16Z)/16:1(9Z)) + PG(16:1(9Z)/16:1(9Z)) => Cytidine monophosphate + CL(16:1(9Z)/16:1(9Z)/22:5(4Z,7Z,10Z,13Z,16Z)/16:1(9Z)); enzyme: CRLS1 protein (CRLS1)

Linked pathways:
Glycolysis via Dihydroxyacetone phosphate

Proteins:
Glycerol-3-phosphate dehydrogenase [NAD(+)], cytoplasmic (GPD1, Q5EA88); Phosphatidate cytidylyltransferase 2 (CDS2, A0JNC1); Dihydroxyacetone phosphate acyltransferase (GNPAT, A4IF87); CDP-diacylglycerol--glycerol-3-phosphate 3-phosphatidyltransferase, mitochondrial (PGS1, Q2KJ28); CRLS1 protein (CRLS1, A5PJS7); Protein tyrosine phosphatase, mitochondrial 1 (PTPMT1, Q2NKZ7); 1-acyl-sn-glycerol-3-phosphate acyltransferase delta (AGPAT4, Q5E9R2)

Metabolites:
CDP-DG(16:1(9Z)/16:1(9Z)); CDP-DG(22:5(4Z,7Z,10Z,13Z,16Z)/16:1(9Z)); CL(16:1(9Z)/16:1(9Z)/22:5(4Z,7Z,10Z,13Z,16Z)/16:1(9Z)); Coenzyme A; Cytidine monophosphate; Cytidine triphosphate; Dihydroxyacetone phosphate; Glycerol 3-phosphate; Hydrogen Ion; LPA(16:1(9Z)/0:0); NAD; NADH; PA(16:1(9Z)/16:1(9Z)); PG(16:1(9Z)/16:1(9Z)); PGP(16:1(9Z)/16:1(9Z)); Palmitoleyl-CoA; Phosphate; Pyrophosphate; Water

References:
PMID 22409430, PMID 16305752, PMID 19393038